Organism: Saccharomyces cerevisiae
Category: Metabolite Pathway / Metabolic

Summary:
The biosynthesis of cardiolipin (CL) begins in the endoplasmic reticulum. Glycerone phosphate interacts with an NADPH resulting in the release of NADP and glycerol 3-phosphate. Glycerol 3-phosphate reacts with glycerol-3-phosphate O-acyltransferase resulting in the release of 1-acyl-sn-glycerol 3-phosphate (lysophosphatidic acid or LysoPA). The resulting compound reacts with an acyl-CoA via lysophosphatidate acyltransferase, resulting in the release of a phosphatidic acid (PA or 1,2-diacyl-sn-glycerol 3-phosphate). Phosphatidic acid is transported to the mitochondrial outer membrane. Once in, it gets transported into the mitochondrial inner membrane. The phosphatidic acid reacts with cytidine triphosphate through a phosphatidate cytidyltransferase resulting in the release of a CDP-diacylglycerol (CDP-DG). The resulting compound reacts with a glycerol 3-phosphate through a CDP-diacylglycerol-glycerol-3-phosphate 3-phosphatidyltransferase resulting in the release of cytidine monophosphate and phosphatidylglycerophosphate (PGP). PGP reacts with phosphatidylglycerophosphatase GEP4 resulting in the release of phosphatidylglycerol (PG). PG reacts with a CDP-DG through a cardiolipin synthase resulting in the release of CL and cytidine monophosphate. Cardiolipin remodelling begins with the removal of an acyl chain to form 1-monolysocardiolipin (1-MLCL) via the lipase Cld1p. This is followed by the enzyme Taz1p transferring an acyl chain from a phospholipid (e.g. phosphatidylcholine) to reform cardiolipin.

Steps:
1. Hydrogen Ion + Glycerone phosphate + NADPH => NADP + Glycerol 3-phosphate
2. (2E)-Hexadecenoyl-CoA + Glycerol 3-phosphate => Coenzyme A + 1-palmitoylglycerol 3-phosphate; catalyst: Glycerol-3-phosphate O-acyltransferase (GPT2, SCT1)
3. Palmityl-CoA + 1-palmitoylglycerol 3-phosphate => Coenzyme A + PA(14:1(11Z)/14:1(11Z)); catalyst: oleoyl-CoA: lysophosphatidate acyltransferase (LOA1, ALE1, TGL4, SLC1, TGL5)
4. Transport: PA(14:1(11Z)/14:1(11Z)) [Mitochondrial Outer Membrane] => PA(14:1(11Z)/14:1(11Z)) [Inner Membrane]; transporter: Ups1/Mdm35p heterodimer (UPS1, MDM35)
5. Transport: PA(14:1(11Z)/14:1(11Z)) [Endoplasmic Reticulum] => PA(14:1(11Z)/14:1(11Z)) [Mitochondrial Outer Membrane]; transporter: ERMES COMPLEX (MMM1, MDM12, MDM10, MDM34)
6. Cytidine triphosphate + PA(14:1(11Z)/14:1(11Z)) + Hydrogen Ion => Pyrophosphate + CDP-DG(14:1(11Z)/14:1(11Z)); catalyst: Phosphatidate cytidylyltransferase (CDS1, TAM41); EC 2.7.7.41
7. CDP-DG(14:1(11Z)/14:1(11Z)) + Glycerol 3-phosphate => Cytidine monophosphate + PGP(16:0/16:0) + Hydrogen Ion; catalyst: CDP-diacylglycerol--glycerol-3-phosphate 3-phosphatidyltransferase (PGS1); EC 2.7.8.5
8. Water + PGP(16:0/16:0) => PG(16:0/16:0) + Phosphate; catalyst: Phosphatidylglycerophosphatase GEP4, mitochondrial (GEP4); EC 3.1.3.27
9. PG(16:0/16:0) + CDP-DG(16:1(11Z)/22:0) => Cytidine monophosphate + Hydrogen Ion + CL(14:1(11Z)/14:1(11Z)/16:1(11Z)/22:0); catalyst: Cardiolipin synthase (CMP-forming) (CRD1); EC 2.7.8.41
10. CL(14:1(11Z)/14:1(11Z)/16:1(11Z)/22:0) => CL(14:1(11Z)/14:1(11Z)/16:1(11Z)/22:0) (the change is not specified)
11. CL(14:1(11Z)/14:1(11Z)/16:1(11Z)/22:0) => 1-MLCL(0:0/16:0/16:0/16:0); catalyst: lipase Cldp1 (CENPK1137D_3078)
12. 1-MLCL(0:0/16:0/16:0/16:0) => 2-MLCL(16:0/16:0/16:0/0:0)
13. 2-MLCL(16:0/16:0/16:0/0:0) => 2-MLCL(16:0/16:0/16:0/0:0) (the change is not specified)
14. 2-MLCL(16:0/16:0/16:0/0:0) => CL(14:1(11Z)/14:1(11Z)/16:1(11Z)/22:0); catalyst: transacylase Taz1p (CENPK1137D_1833)

Proteins:
Glycerol-3-phosphate O-acyltransferase 2 (GPT2, P36148); Glycerol-3-phosphate O-acyltransferase 1 (SCT1, P32784); acyl-CoA:lyso-phospholipid acyltransferase (ALE1, Q08548); Probable 1-acyl-sn-glycerol-3-phosphate acyltransferase (SLC1, P33333); Lipase 4 (TGL4, P36165); Lysophosphatidic acid:oleoyl-CoA acyltransferase 1 (LOA1, Q06508); Lipase 5 (TGL5, Q12043); CDP-diacylglycerol--glycerol-3-phosphate 3-phosphatidyltransferase (PGS1, P25578); Phosphatidate cytidylyltransferase, mitochondrial (TAM41, P53230); Phosphatidylglycerophosphatase GEP4, mitochondrial (GEP4, P38812); Protein UPS1, mitochondrial (UPS1, Q05776); Mitochondrial distribution and morphology protein 34 (MDM34, P53083); Phosphatidate cytidylyltransferase (CDS1, P38221); Mitochondrial distribution and morphology protein 35 (MDM35, O60200); Maintenance of mitochondrial morphology protein 1 (MMM1, P41800); Mitochondrial distribution and morphology protein 10 (MDM10, P18409); Mitochondrial distribution and morphology protein 12 (MDM12, Q92328); Cardiolipin synthase (CMP-forming) (CRD1, Q07560); lipase Cldp1 (CENPK1137D_3078, N1P9W4); transacylase Taz1p (CENPK1137D_1833, N1NWI7)

Metabolites:
(2E)-Hexadecenoyl-CoA; 1-MLCL(0:0/16:0/16:0/16:0); 1-palmitoylglycerol 3-phosphate; 2-MLCL(16:0/16:0/16:0/0:0); CDP-DG(14:1(11Z)/14:1(11Z)); CDP-DG(16:1(11Z)/22:0); CL(14:1(11Z)/14:1(11Z)/16:1(11Z)/22:0); Coenzyme A; Cytidine monophosphate; Cytidine triphosphate; Glycerol 3-phosphate; Glycerone phosphate; Hydrogen Ion; NADP; NADPH; PA(14:1(11Z)/14:1(11Z)); PG(16:0/16:0); PGP(16:0/16:0); Palmityl-CoA; Phosphate; Pyrophosphate; Water

References:
PMID 8196651, PMID 7961476, PMID 15210723, PMID 7476212, PMID 8789261, PMID 9169874, PMID 11544256, PMID 8196765, PMID 24374639, PMID 7608137, PMID 1332308, PMID 8972579, PMID 8203164

Pathway: Cardiolipin Biosynthesis CL(14:1(11Z)/14:1(11Z)/16:1(11Z)/22:0) (SMP0008556, PW009414)